L-homoserine biosynthesis in [Clostridium] innocuum
Subsystem of I46 (AGStecher/OMM12-Resource), a genome-scale metabolic model of [Clostridium] innocuum. It holds 4 reactions and 2 genes.

1. ATP:L-aspartate 4-phosphotransferase, EC 2.7.2.4
   ATP + L-Aspartate <=> ADP + 4-Phospho-L-aspartate  (cytosol)
   Genes: QQR28003_1
   KEGG R00480; MetaNetX MNXR96085

2. L-Aspartate-4-semialdehyde:NADP+ oxidoreductase (phosphorylating), EC 1.2.1.11
   Phosphate + NADP + L-Aspartate4-semialdehyde <=> H+ + NADPH + 4-Phospho-L-aspartate  (cytosol)
   Genes: QQR25250_1
   KEGG R02291; MetaNetX MNXR96039

3. L-Homoserine:NAD+ oxidoreductase, EC 1.1.1.3
   H+ + NADH + L-Aspartate4-semialdehyde => NAD + L-Homoserine  (cytosol)
   KEGG R01773; MetaNetX MNXR100735

4. L-Homoserine:NADP+ oxidoreductase, EC 1.1.1.3
   H+ + NADPH + L-Aspartate4-semialdehyde => NADP + L-Homoserine  (cytosol)
   KEGG R01775; MetaNetX MNXR100734